Pathway: 2-Oxocarboxylic acid metabolism - Limnohabitans sp. INBF002
KEGG pathway limi01210
Organism: Limnohabitans sp. INBF002 (Prokaryotes > Bacteria > Betaproteobacteria > Limnohabitans)
The steps and any description are KEGG's general ones. This genome's genes are matched to them by orthology.
Only part of this genome's gene assignments is listed here.
Class: Pathway map

## Valine/isoleucine biosynthesis, pyruvate => valine / 2-oxobutanoate => isoleucine (module M00019, complete in this genome)
(1) Pyruvate => (S)-2-Acetolactate. (S)-2-Acetolactate + CO2 <=> 2 Pyruvate (R00226, EC 2.2.1.6). Catalysed by acetolactate synthase I/II/III large subunit: ilvI (LINBF2_13970); acetolactate synthase I/III small subunit: ilvH (LINBF2_13960).
(2) (S)-2-Acetolactate <=> 3-Hydroxy-3-methyl-2-oxobutanoic acid (R05071, EC 1.1.1.86). Catalysed by ketol-acid reductoisomerase: ilvC (LINBF2_13950).
(3) 3-Hydroxy-3-methyl-2-oxobutanoic acid => (R)-2,3-Dihydroxy-3-methylbutanoate. (R)-2,3-Dihydroxy-3-methylbutanoate + NADP+ <=> 3-Hydroxy-3-methyl-2-oxobutanoic acid + NADPH + H+ (R04440, EC 1.1.1.86). Catalysed by ketol-acid reductoisomerase: ilvC.
  Alternative to steps 2-3: (S)-2-Acetolactate => (R)-2,3-Dihydroxy-3-methylbutanoate. (R)-2,3-Dihydroxy-3-methylbutanoate + NADP+ <=> (S)-2-Acetolactate + NADPH + H+ (R04439, EC 1.1.1.86). Catalysed by ketol-acid reductoisomerase: ilvC.
(4) (R)-2,3-Dihydroxy-3-methylbutanoate => 3-Methyl-2-oxobutanoic acid. (R)-2,3-Dihydroxy-3-methylbutanoate <=> 3-Methyl-2-oxobutanoic acid + H2O (R04441, EC 4.2.1.9). Catalysed by dihydroxy-acid dehydratase: ilvD (LINBF2_15870).
(5) 3-Methyl-2-oxobutanoic acid <=> L-Valine. L-Valine + 2-Oxoglutarate <=> 3-Methyl-2-oxobutanoic acid + L-Glutamate (R01214, EC 2.6.1.42). Catalysed by branched-chain amino acid aminotransferase: ilvE (LINBF2_00630).
(6) New starting compound: 2-Oxobutanoate => (S)-2-Aceto-2-hydroxybutanoate. Pyruvate + 2-Oxobutanoate <=> (S)-2-Aceto-2-hydroxybutanoate + CO2 (R08648, EC 2.2.1.6). Catalysed by acetolactate synthase I/II/III large subunit: ilvI; acetolactate synthase I/III small subunit: ilvH.
(7) (S)-2-Aceto-2-hydroxybutanoate <=> (R)-3-Hydroxy-3-methyl-2-oxopentanoate (R05069, EC 1.1.1.86). Catalysed by ketol-acid reductoisomerase: ilvC.
(8) (R)-3-Hydroxy-3-methyl-2-oxopentanoate => (R)-2,3-Dihydroxy-3-methylpentanoate. (R)-2,3-Dihydroxy-3-methylpentanoate + NADP+ <=> (R)-3-Hydroxy-3-methyl-2-oxopentanoate + NADPH + H+ (R05068, EC 1.1.1.86). Catalysed by ketol-acid reductoisomerase: ilvC.
(9) (R)-2,3-Dihydroxy-3-methylpentanoate => (S)-3-Methyl-2-oxopentanoic acid. (R)-2,3-Dihydroxy-3-methylpentanoate <=> (S)-3-Methyl-2-oxopentanoic acid + H2O (R05070, EC 4.2.1.9). Catalysed by dihydroxy-acid dehydratase: ilvD.
(10) (S)-3-Methyl-2-oxopentanoic acid <=> L-Isoleucine. L-Isoleucine + 2-Oxoglutarate <=> (S)-3-Methyl-2-oxopentanoic acid + L-Glutamate (R02199, EC 2.6.1.42). Catalysed by branched-chain amino acid aminotransferase: ilvE.

## Citrate cycle, first carbon oxidation, oxaloacetate => 2-oxoglutarate (module M00010, complete in this genome)
(1) Oxaloacetate + Acetyl-CoA => Citrate. Citrate + CoA <=> Acetyl-CoA + H2O + Oxaloacetate (R00351, EC 2.3.3.1). Catalysed by citrate synthase: gltA (LINBF2_18460).
(2) Citrate => Isocitrate. Citrate <=> cis-Aconitate + H2O (R01325, EC 4.2.1.3). Catalysed by aconitate hydratase 2 / 2-methylisocitrate dehydratase: acnB (LINBF2_18360). Then: Isocitrate <=> cis-Aconitate + H2O (R01900, EC 4.2.1.3). Catalysed by aconitate hydratase 2 / 2-methylisocitrate dehydratase: acnB. Alternatively: Citrate <=> Isocitrate (R01324, EC 4.2.1.3). Catalysed by aconitate hydratase 2 / 2-methylisocitrate dehydratase: acnB.
(3) Isocitrate => 2-Oxoglutarate. Isocitrate + NADP+ <=> Oxalosuccinate + NADPH + H+ (R01899, EC 1.1.1.42). Catalysed by isocitrate dehydrogenase: icdA (LINBF2_13440), icd2 (LINBF2_15240). Then: Oxalosuccinate <=> 2-Oxoglutarate + CO2 (R00268, EC 1.1.1.42). Catalysed by isocitrate dehydrogenase: icdA, icd2. Alternatively: Isocitrate + NADP+ <=> 2-Oxoglutarate + CO2 + NADPH + H+ (R00267, EC 1.1.1.42). Catalysed by isocitrate dehydrogenase: icdA, icd2.

## Ornithine biosynthesis, glutamate => ornithine (module M00028, complete in this genome)
(1) L-Glutamate => N-Acetyl-L-glutamate. Acetyl-CoA + L-Glutamate <=> CoA + N-Acetyl-L-glutamate (R00259, EC 2.3.1.1). Catalysed by glutamate N-acetyltransferase / amino-acid N-acetyltransferase: argJ (LINBF2_22060); amino-acid N-acetyltransferase: argA (LINBF2_14720).
(2) N-Acetyl-L-glutamate => N-Acetyl-L-glutamate 5-phosphate. ATP + N-Acetyl-L-glutamate <=> ADP + N-Acetyl-L-glutamate 5-phosphate (R02649, EC 2.7.2.8). Catalysed by acetylglutamate kinase: argB (LINBF2_02780).
(3) N-Acetyl-L-glutamate 5-phosphate => N-Acetyl-L-glutamate 5-semialdehyde. N-Acetyl-L-glutamate 5-semialdehyde + Orthophosphate + NADP+ <=> N-Acetyl-L-glutamate 5-phosphate + NADPH + H+ (R03443, EC 1.2.1.38). Catalysed by N-acetyl-gamma-glutamyl-phosphate reductase: argC2 (LINBF2_25100).
(4) N-Acetyl-L-glutamate 5-semialdehyde => N-Acetylornithine. N-Acetylornithine + 2-Oxoglutarate <=> N-Acetyl-L-glutamate 5-semialdehyde + L-Glutamate (R02283, EC 2.6.1.11). Catalysed by acetylornithine/N-succinyldiaminopimelate aminotransferase: argD (LINBF2_18300).
(5) N-Acetylornithine => L-Ornithine. N-Acetylornithine + L-Glutamate <=> L-Ornithine + N-Acetyl-L-glutamate (R02282, EC 2.3.1.35). Catalysed by glutamate N-acetyltransferase / amino-acid N-acetyltransferase: argJ.

## Leucine biosynthesis, 2-oxoisovalerate => 2-oxoisocaproate (module M00432, complete in this genome)
(1) 3-Methyl-2-oxobutanoic acid + Acetyl-CoA => alpha-Isopropylmalate. alpha-Isopropylmalate + CoA <=> Acetyl-CoA + 3-Methyl-2-oxobutanoic acid + H2O (R01213, EC 2.3.3.13). Catalysed by 2-isopropylmalate synthase: leuA (LINBF2_13930).
(2) alpha-Isopropylmalate => (2R,3S)-3-Isopropylmalate. alpha-Isopropylmalate <=> 2-Isopropylmaleate + H2O (R03968, EC 4.2.1.33). Catalysed by 3-isopropylmalate/(R)-2-methylmalate dehydratase large subunit: leuC (LINBF2_05260); 3-isopropylmalate/(R)-2-methylmalate dehydratase small subunit: leuD (LINBF2_05240). Then: (2R,3S)-3-Isopropylmalate <=> 2-Isopropylmaleate + H2O (R04001, EC 4.2.1.33). Catalysed by 3-isopropylmalate/(R)-2-methylmalate dehydratase large subunit: leuC; 3-isopropylmalate/(R)-2-methylmalate dehydratase small subunit: leuD.
(3) (2R,3S)-3-Isopropylmalate => 4-Methyl-2-oxopentanoate. Reaction R04426 then R01652.

## Further reactions
  (R)-2-Methylmalate => 2-Methylmaleate. (R)-2-Methylmalate <=> 2-Methylmaleate + H2O (R03896, EC 4.2.1.35). Catalysed by 3-isopropylmalate/(R)-2-methylmalate dehydratase large subunit: leuC; 3-isopropylmalate/(R)-2-methylmalate dehydratase small subunit: leuD.
  2-Methylmaleate => D-erythro-3-Methylmalate. 2-Methylmaleate + H2O <=> D-erythro-3-Methylmalate (R03898, EC 4.2.1.35). Catalysed by 3-isopropylmalate/(R)-2-methylmalate dehydratase large subunit: leuC; 3-isopropylmalate/(R)-2-methylmalate dehydratase small subunit: leuD.
  4-Phospho-L-aspartate => L-Aspartate 4-semialdehyde. L-Aspartate 4-semialdehyde + Orthophosphate + NADP+ <=> 4-Phospho-L-aspartate + NADPH + H+ (R02291, EC 1.2.1.11). Catalysed by aspartate-semialdehyde dehydrogenase: asd (LINBF2_05200).
  2-Oxoglutarate => Succinyl-CoA. 2-Oxoglutarate + CoA + NAD+ <=> Succinyl-CoA + CO2 + NADH + H+ (R08549, EC 1.2.1.105). Catalysed by 2-oxoglutarate dehydrogenase E1 component: sucA (LINBF2_11760); dihydrolipoyl dehydrogenase: lpdA (LINBF2_11540), odhL (LINBF2_11780); 2-oxoglutarate dehydrogenase E2 component (dihydrolipoamide succinyltransferase): sucB (LINBF2_11770).
  2-Oxoadipate => Glutaryl-CoA. 2-Oxoadipate + CoA + NAD+ <=> Glutaryl-CoA + CO2 + NADH + H+ (R01933, EC 1.2.1.-). Catalysed by dihydrolipoyl dehydrogenase: lpdA, odhL; 2-oxoglutarate dehydrogenase E2 component (dihydrolipoamide succinyltransferase): sucB.
  2-Oxoadipate <=> L-2-Aminoadipate. L-2-Aminoadipate + 2-Oxoglutarate <=> 2-Oxoadipate + L-Glutamate (R01939, EC 2.6.1.39). Catalysed by 2-aminoadipate transaminase: LINBF2_08520.
  Pyruvate => Acetyl-CoA. Pyruvate + CoA + NAD+ <=> Acetyl-CoA + CO2 + NADH + H+ (R00209, EC 1.2.1.104). Catalysed by pyruvate dehydrogenase E1 component: aceE (LINBF2_11520); dihydrolipoyl dehydrogenase: lpdA, odhL; pyruvate dehydrogenase E2 component (dihydrolipoyllysine-residue acetyltransferase): aceF (LINBF2_11530).
  3-Methyl-2-oxobutanoic acid => 2-Methylpropanoyl-CoA. 3-Methyl-2-oxobutanoic acid + CoA + NAD+ <=> 2-Methylpropanoyl-CoA + CO2 + NADH + H+ (R01210, EC 1.2.1.25). Catalysed by dihydrolipoyl dehydrogenase: lpdA, odhL.
  2-Oxobutanoate <=> (S)-2-Aminobutanoate. (S)-2-Aminobutanoate + 2-Oxoglutarate <=> 2-Oxobutanoate + L-Glutamate (R10991, EC 2.6.1.42). Catalysed by branched-chain amino acid aminotransferase: ilvE.
  (S)-3-Methyl-2-oxopentanoic acid => (S)-2-Methylbutanoyl-CoA. (S)-3-Methyl-2-oxopentanoic acid + CoA + NAD+ <=> (S)-2-Methylbutanoyl-CoA + CO2 + NADH + H+ (R03171, EC 1.2.1.25). Catalysed by dihydrolipoyl dehydrogenase: lpdA, odhL.
  alpha-Isopropylmalate => (2R,3S)-3-Isopropylmalate. (2R,3S)-3-Isopropylmalate <=> alpha-Isopropylmalate (R10170, EC 4.2.1.33). Catalysed by 3-isopropylmalate/(R)-2-methylmalate dehydratase large subunit: leuC; 3-isopropylmalate/(R)-2-methylmalate dehydratase small subunit: leuD.
  4-Methyl-2-oxopentanoate <=> L-Leucine. L-Leucine + 2-Oxoglutarate <=> 4-Methyl-2-oxopentanoate + L-Glutamate (R01090, EC 2.6.1.42). Catalysed by branched-chain amino acid aminotransferase: ilvE.
  4-Methyl-2-oxopentanoate => 3-Methylbutanoyl-CoA. 4-Methyl-2-oxopentanoate + CoA + NAD+ <=> 3-Methylbutanoyl-CoA + CO2 + NADH + H+ (R01651, EC 1.2.1.25). Catalysed by dihydrolipoyl dehydrogenase: lpdA, odhL.
  L-Alanine <=> Pyruvate. L-Alanine + Glyoxylate <=> Pyruvate + Glycine (R00369, EC 2.6.1.-). Catalysed by 2-aminoadipate transaminase: LINBF2_08520.
  2-(2'-Methylthio)ethylmalic acid <=> 3-(2'-Methylthio)ethylmalic acid (R08620, EC 4.2.1.170). Catalysed by 3-isopropylmalate/(R)-2-methylmalate dehydratase large subunit: leuC.
  Links 2-Oxo-5-methylthiopentanoic acid and Homomethionine. 2-Oxo-5-methylthiopentanoic acid + L-Amino acid <=> Homomethionine + 2-Oxo acid (R08622, EC 2.6.1.-). Catalysed by branched-chain amino acid aminotransferase: ilvE.
  2-(3'-Methylthio)propylmalic acid <=> 3-(3'-Methylthio)propylmalic acid (R08624, EC 4.2.1.170). Catalysed by 3-isopropylmalate/(R)-2-methylmalate dehydratase large subunit: leuC.
  Links 2-Oxo-6-methylthiohexanoic acid and Dihomomethionine. 2-Oxo-6-methylthiohexanoic acid + L-Amino acid <=> Dihomomethionine + 2-Oxo acid (R08626, EC 2.6.1.-). Catalysed by branched-chain amino acid aminotransferase: ilvE.
  2-(4'-Methylthio)butylmalic acid <=> 3-(4'-Methylthio)butylmalic acid (R08628, EC 4.2.1.170). Catalysed by 3-isopropylmalate/(R)-2-methylmalate dehydratase large subunit: leuC.
  2-(5'-Methylthio)pentylmalic acid <=> 3-(5'-Methylthio)pentylmalic acid (R08634, EC 4.2.1.170). Catalysed by 3-isopropylmalate/(R)-2-methylmalate dehydratase large subunit: leuC.
  2-(6'-Methylthio)hexylmalic acid <=> 3-(6'-Methylthio)hexylmalic acid (R08641, EC 4.2.1.170). Catalysed by 3-isopropylmalate/(R)-2-methylmalate dehydratase large subunit: leuC.
  2-(7'-Methylthio)heptylmalic acid <=> 3-(7'-Methylthio)heptylmalic acid (R08645, EC 4.2.1.170). Catalysed by 3-isopropylmalate/(R)-2-methylmalate dehydratase large subunit: leuC.

## Modules complete in this genome
  Valine/isoleucine biosynthesis, pyruvate => valine / 2-oxobutanoate => isoleucine (M00019)
  Ornithine biosynthesis, glutamate => ornithine (M00028)
  Citrate cycle, first carbon oxidation, oxaloacetate => 2-oxoglutarate (M00010)
  Citrate cycle, second carbon oxidation, 2-oxoglutarate => oxaloacetate (M00011)
  Leucine biosynthesis, 2-oxoisovalerate => 2-oxoisocaproate (M00432)
  Pyruvate oxidation, pyruvate => acetyl-CoA (M00307)
